One subsystem of output_orthofinder_from_CFT073 (PaulineGHG/aucomana), a genome-scale metabolic model of an organism or community that the file does not name: 5 reactions and 5 genes.

reaction | equation | compartment | EC | gene rule | PMID
Phosphoribosylamine--glycine ligase | glycine + 5-phospho-β-D-ribosylamine + ATP => H+ + ADP + phosphate + N1-(5-phospho-β-D-ribosyl)glycinamide | cytosol | - | LF82_1776 | -
Phosphoribosylglycinamide formyltransferase | N1-(5-phospho-β-D-ribosyl)glycinamide + an N10-formyltetrahydrofolate <=> a tetrahydrofolate + N2-formyl-N1-(5-phospho-β-D-ribosyl)glycinamide + H+ | cytosol | - | LF82_1783 | -
Phosphoribosylformylglycinamidine synthase | ATP + L-glutamine + N2-formyl-N1-(5-phospho-β-D-ribosyl)glycinamide + H2O => H+ + L-glutamate + ADP + phosphate + 2-(formamido)-N1-(5-phospho-β-D-ribosyl)acetamidine | cytosol | - | LF82_1781 | -
Phosphoribosylformylglycinamidine cyclo-ligase | ATP + 2-(formamido)-N1-(5-phospho-β-D-ribosyl)acetamidine => H+ + ADP + phosphate + 5-amino-1-(5-phospho-β-D-ribosyl)imidazole | cytosol | - | LF82_1782 | -
Amidophosphoribosyltransferase | 5-phospho-β-D-ribosylamine + L-glutamate + diphosphate <=> 5-phospho-α-D-ribose 1-diphosphate + L-glutamine + H2O | cytosol | - | LF82_1778 | -

Genes: LF82_1782, LF82_1781, LF82_1783, LF82_1776, LF82_1778

Subsystem: 5-aminoimidazole ribonucleotide biosynthesis I